Nucleotide Metabolism in an organism or community that the file does not name
Subsystem of B_dorei (behzadk/ParaGEM), a genome-scale metabolic model of an organism or community that the file does not name. It holds 4 reactions and 4 genes.
The model file names no subsystems; reactions are grouped by the subsystem or pathway that their identifiers have in BiGG, VMH, KEGG or MetaCyc, so a group may be only a fragment of its pathway.

reaction | equation | compartment | EC | gene rule | PMID
Adenylate kinase (Inorganic triphosphate) | AMP + Inorganic triphosphate <=> ADP + Diphosphate | cytosol | 2.7.4.3 | EEB27186_1 | -
CMP deaminase | CMP + H+ + H2O => Ammonium + UMP | cytosol | 3.5.4.12 | EEB23698_1 | -
CTP synthase  NH3 | ATP + Ammonium + UTP => ADP + CTP + 2 H+ + Phosphate | cytosol | 6.3.4.2 | EEB24806_1 | -
5-Methylcytosine aminohydrolase | H+ + H2O + 5-Methylcytosine <=> Ammonium + Thymine | cytosol | 3.5.4.1 | EEB22565_1 | -

Genes: EEB27186_1, EEB23698_1, EEB24806_1, EEB22565_1